One subsystem of AGORA 1.03 Alistipes indistinctus YIT 12060, a genome-scale metabolic model of Alistipes indistinctus YIT 12060: 12 reactions and 11 genes.

- 2-Dehydropantoate <-> 3-methyl-2-oxobutanoate + formaldehyde in the cytosol. 2 dehydropantoate formaldehyde lyase 3 methyl 2 oxobutanoate forming, encoded by g.27472.CDS.1943.
- 3-methyl-2-oxobutanoate + Water + 5,10-Methylenetetrahydrofolate -> 2-Dehydropantoate + 5,6,7,8-Tetrahydrofolate in the cytosol. 3-methyl-2-oxobutanoate hydroxymethyltransferase (EC 2.1.2.11), encoded by 742725.3.peg.1712.
- 2-Dehydropantoate + proton + Nicotinamide adenine dinucleotide phosphate - reduced <-> Nicotinamide adenine dinucleotide phosphate + (R)-Pantoate in the cytosol. 2 dehydropantoate 2 reductase, encoded by g.27472.CDS.1322.
- beta-alanine + ATP + (R)-Pantoate -> AMP + proton + (R)-Pantothenate + Diphosphate in the cytosol. pantothenate synthase (EC 6.3.2.1), encoded by 742725.3.peg.688.
- ATP + (R)-Pantothenate -> D-4-Phosphopantothenate + ADP + proton in the cytosol. Pantothenate Kinase (EC 2.7.1.33), encoded by 742725.3.peg.704.
- D-4-Phosphopantothenate + ATP + L-cysteine -> N-((R)-4-Phosphopantothenoyl)-L-cysteine + AMP + proton + Diphosphate in the cytosol. Phosphopantothenate-Cysteine Ligase (EC 6.3.2, 6.3.2.5), encoded by 742725.3.peg.2301.
- N-((R)-4-Phosphopantothenoyl)-L-cysteine + proton -> carbon dioxide + Pantetheine 4-phosphate in the cytosol. Phosphopantothenoylcysteine Decarboxylase (EC 4.1.1.36), encoded by 742725.3.peg.2301.
- ATP + proton + Pantetheine 4-phosphate -> Dephospho-CoA + Diphosphate in the cytosol. Phosphopantetheine Adenylyltransferase (Ec 2.7.7.3), encoded by 742725.3.peg.2392.
- ATP + Dephospho-CoA -> ADP + Coenzyme A + proton in the cytosol. Dephospho Coenzyme A Kinase (EC 2.7.1.24), encoded by 742725.3.peg.1534.
- D-4-Phosphopantothenate + CTP + L-cysteine -> N-((R)-4-Phosphopantothenoyl)-L-cysteine + CMP + proton + Diphosphate in the cytosol. (R)-4-Phosphopantothenate:L-Cysteine Ligase Ec:6.3.2.5, encoded by g.27472.CDS.2188.
- apoprotein + Coenzyme A -> acyl carrier protein + proton + adenosine 3,5-bismonophosphate(4-) in the cytosol. acyl-carrier protein synthase (EC 2.7.8.7), encoded by g.27472.CDS.435.
- acyl carrier protein + Water -> apoprotein + proton + Pantetheine 4-phosphate in the cytosol. [acyl-carrier-protein] phosphodiesterase (EC 3.1.4.14), encoded by g.27472.CDS.1569.

Subsystem: CoA synthesis